# Cardiolipin Biosynthesis CL(i-12:0/i-12:0/i-13:0/i-24:0) (SMP0051205, PW052113)

Organism: Homo sapiens
Category: Disease

## Summary
Cardiolipin (CL) is an important component of the inner mitochondrial membrane where it constitutes about 20% of the total lipid composition. It is essential for the optimal function of numerous enzymes that are involved in mitochondrial energy metabolism. (Wikipedia) Cardiolipin biosynthesis occurs mainly in the mitochondria, but there also exists an alternative synthesis route for CDP-diacylglycerol that takes place in the endoplasmic reticulum. This second route may supplement this pathway. All membrane-localized enzymes are coloured dark green in the image. First, dihydroxyacetone phosphate (or glycerone phosphate) from glycolysis is used by the cytosolic enzyme glycerol-3-phosphate dehydrogenase [NAD(+)] to synthesize sn-glycerol 3-phosphate. Second, the mitochondrial outer membrane enzyme glycerol-3-phosphate acyltransferase esterifies an acyl-group to the sn-1 position of sn-glycerol 3-phosphate to form 1-acyl-sn-glycerol 3-phosphate (lysophosphatidic acid or LPA). Third, the enzyme 1-acyl-sn-glycerol-3-phosphate acyltransferase converts LPA into phosphatidic acid (PA or 1,2-diacyl-sn-glycerol 3-phosphate) by esterifying an acyl-group to the sn-2 position of the glycerol backbone. PA is then transferred to the inner mitochondrial membrane to continue cardiolipin synthesis. Fourth, magnesium-dependent phosphatidate cytidylyltransferase catalyzes the conversion of PA into CDP-diacylglycerol. Fifth, CDP-diacylglycerol--glycerol-3-phosphate 3-phosphatidyltransferase synthesizes phosphatidylglycerophosphate (PGP). Sixth, phosphatidylglycerophosphatase and protein-tyrosine phosphatase dephosphorylates PGP to form phosphatidylglycerol (PG). Last, cardiolipin synthase catalyzes the synthesis of cardiolipin by transferring a phosphatidyl group from a second CDP-diacylglycerol to PG. It requires a divalent metal cation cofactor. Newly synthesized cardiolipins undergo remodeling, a process carried out by the enzyme tafazzin. A mutated tafazzin gene disrupts this post-synthetic remodeling and causes Barth syndrome (BTHS), an X-linked human disease (PMID: 16973164). BTHS patients seem to lack acyl specificity and consequently, many potential cardiolipin species can exist (PMID: 16226238).

## Reactions
1. NADH + Dihydroxyacetone phosphate + Hydrogen Ion => NAD + Glycerol 3-phosphate; catalyst: Glycerol-3-phosphate dehydrogenase [NAD(+)], cytoplasmic (GPD1)
2. Isododecanoyl-CoA + Glycerol 3-phosphate => Coenzyme A + LPA(i-12:0/0:0); catalyst: Glycerol-3-phosphate acyltransferase 1, mitochondrial (GPAM)
3. LPA(i-12:0/0:0) + Isododecanoyl-CoA => Coenzyme A + PA(i-12:0/i-12:0); catalyst: 1-acyl-sn-glycerol-3-phosphate acyltransferase epsilon (AGPAT5)
4. PA(i-12:0/i-12:0) + Cytidine triphosphate => Pyrophosphate + CDP-DG(i-12:0/i-12:0); catalyst: Phosphatidate cytidylyltransferase 2 (CDS2); EC 2.7.7.41
5. CDP-DG(i-12:0/i-12:0) + Glycerol 3-phosphate => Cytidine monophosphate + PGP(i-12:0/i-12:0); catalyst: CDP-diacylglycerol--glycerol-3-phosphate 3-phosphatidyltransferase, mitochondrial (PGS1); EC 2.7.8.5
6. Water + PGP(i-12:0/i-12:0) => PG(i-12:0/i-12:0) + Phosphate; catalyst: Phosphatidylglycerophosphatase and protein-tyrosine phosphatase 1 (PTPMT1)
7. PG(i-12:0/i-12:0) + CDP-DG(i-13:0/i-24:0) => Cytidine monophosphate + CL(i-12:0/i-12:0/i-13:0/i-24:0); catalyst: Cardiolipin synthase (CRLS1)

## Linked pathways
Glycolysis via Dihydroxyacetone phosphate

## Proteins
Phosphatidate cytidylyltransferase 2 (CDS2, O95674); Cardiolipin synthase (CRLS1, Q9UJA2); CDP-diacylglycerol--glycerol-3-phosphate 3-phosphatidyltransferase, mitochondrial (PGS1, Q32NB8); Glycerol-3-phosphate acyltransferase 1, mitochondrial (GPAM, Q9HCL2); Glycerol-3-phosphate dehydrogenase [NAD(+)], cytoplasmic (GPD1, P21695); Phosphatidylglycerophosphatase and protein-tyrosine phosphatase 1 (PTPMT1, Q8WUK0); 1-acyl-sn-glycerol-3-phosphate acyltransferase epsilon (AGPAT5, Q9NUQ2)

## Metabolites
CDP-DG(i-12:0/i-12:0); CDP-DG(i-13:0/i-24:0); CL(i-12:0/i-12:0/i-13:0/i-24:0); Coenzyme A; Cytidine monophosphate; Cytidine triphosphate; Dihydroxyacetone phosphate; Glycerol 3-phosphate; Hydrogen Ion; Isododecanoyl-CoA; LPA(i-12:0/0:0); NAD; NADH; PA(i-12:0/i-12:0); PG(i-12:0/i-12:0); PGP(i-12:0/i-12:0); Phosphate; Pyrophosphate; Water

## References
PMID 16678169, PMID 21173190, PMID 22409430, PMID 18238778, PMID 16460752, PMID 24549054, PMID 7772607, PMID 14702039, PMID 17974005